One subsystem of The Consensus Genome-Scale Metabolic Model of Yeast (hongzhonglu/digital_cell_course), a genome-scale metabolic model of Saccharomyces cerevisiae S288C: 314 reactions and 24 genes (part 1 of 3).

reaction | equation | compartment | EC | gene rule | PMID
alcohol dehydrogenase (glycerol, NADP) | D-glyceraldehyde + H+ + NADPH → glycerol + NADP(+) | cytoplasm | 1.1.1.-, 1.1.1.21 | YPR1 or GRE3 | 12210903
glycerol dehydrogenase (NADP-dependent) | glycerol + NADP(+) → glycerone + H+ + NADPH | cytoplasm | 1.1.1.156 | GCY1 | 11113971
dihydroxyacetone kinase | ATP + glycerone → ADP + dihydroxyacetone phosphate + H+ | cytoplasm | 2.7.1.28, 2.7.1.29 | DAK2 or DAK1 | -
glycerol-3-phosphatase | glycerol 3-phosphate + H2O → glycerol + phosphate | cytoplasm | 3.1.3.21 | GPP2 or GPP1 | -
glycerol-3-phosphate acyltransferase (16:0), ER membrane | 2 H+ + palmitoyl-CoA + glycerol 3-phosphate → coenzyme A + 1-acyl-sn-glycerol 3-phosphate (16:0) | endoplasmic reticulum membrane | 2.3.1.15, 2.3.1.42 | SCT1 or GPT2 | 22345606
1-acyl-sn-glycerol-3-phosphate acyltransferase (1-16:0, 2-16:1), ER membrane | palmitoleoyl-CoA(4-) + 1-acyl-sn-glycerol 3-phosphate (16:0) → coenzyme A + phosphatidate (1-16:0, 2-16:1) | endoplasmic reticulum membrane | 2.3.1.23, 2.3.1.51 | ALE1 | 22345606
PA phosphatase (1-16:0, 2-16:1), ER membrane | H2O + phosphatidate (1-16:0, 2-16:1) → 2 H+ + phosphate + diglyceride (1-16:0, 2-16:1) | endoplasmic reticulum membrane | 3.1.3.4 | PAH1 | 22345606
diacylglycerol acyltransferase (1-16:0, 2-16:1, 3-16:0), ER membrane | palmitoyl-CoA + diglyceride (1-16:0, 2-16:1) → coenzyme A + triglyceride (1-16:0, 2-16:1, 3-16:0) | endoplasmic reticulum membrane | 2.3.1.20, 2.3.1.22, 2.3.1.26 | ARE1 or ARE2 or DGA1 | 22345606
diacylglycerol acyltransferase (1-16:0, 2-16:1, 3-16:1), ER membrane | palmitoleoyl-CoA(4-) + diglyceride (1-16:0, 2-16:1) → coenzyme A + triglyceride (1-16:0, 2-16:1, 3-16:1) | endoplasmic reticulum membrane | 2.3.1.20, 2.3.1.22, 2.3.1.26 | ARE1 or ARE2 or DGA1 | 22345606
PE (1-16:0, 2-16:1) diacylglycerol (1-16:0, 2-16:1) acyltransferase, ER membrane | diglyceride (1-16:0, 2-16:1) + phosphatidylethanolamine (1-16:0, 2-16:1) ⇌ triglyceride (1-16:0, 2-16:1, 3-16:1) + 1-acylglycerophosphoethanolamine (16:0) | endoplasmic reticulum membrane | 2.3.1.158 | LRO1 | 22345606
PE (1-16:1, 2-16:1) diacylglycerol (1-16:0, 2-16:1) acyltransferase, ER membrane | diglyceride (1-16:0, 2-16:1) + phosphatidylethanolamine (1-16:1, 2-16:1) ⇌ triglyceride (1-16:0, 2-16:1, 3-16:1) + 1-acylglycerophosphoethanolamine (16:1) | endoplasmic reticulum membrane | 2.3.1.158 | LRO1 | 22345606
PE (1-18:0, 2-16:1) diacylglycerol (1-16:0, 2-16:1) acyltransferase, ER membrane | diglyceride (1-16:0, 2-16:1) + phosphatidylethanolamine (1-18:0, 2-16:1) ⇌ triglyceride (1-16:0, 2-16:1, 3-16:1) + 1-acylglycerophosphoethanolamine (18:0) | endoplasmic reticulum membrane | 2.3.1.158 | LRO1 | 22345606
PE (1-18:1, 2-16:1) diacylglycerol (1-16:0, 2-16:1) acyltransferase, ER membrane | diglyceride (1-16:0, 2-16:1) + phosphatidylethanolamine (1-18:1, 2-16:1) ⇌ triglyceride (1-16:0, 2-16:1, 3-16:1) + 1-acylglycerophosphoethanolamine (18:1) | endoplasmic reticulum membrane | 2.3.1.158 | LRO1 | 22345606
PC (1-16:0, 2-16:1) diacylglycerol (1-16:0, 2-16:1) acyltransferase, ER membrane | diglyceride (1-16:0, 2-16:1) + phosphatidylcholine (1-16:0, 2-16:1) ⇌ triglyceride (1-16:0, 2-16:1, 3-16:1) + 1-acylglycerophosphocholine (16:0) | endoplasmic reticulum membrane | 2.3.1.158 | LRO1 | 22345606
PC (1-16:1, 2-16:1) diacylglycerol (1-16:0, 2-16:1) acyltransferase, ER membrane | diglyceride (1-16:0, 2-16:1) + phosphatidylcholine (1-16:1, 2-16:1) ⇌ triglyceride (1-16:0, 2-16:1, 3-16:1) + 1-acylglycerophosphocholine (16:1) | endoplasmic reticulum membrane | 2.3.1.158 | LRO1 | 22345606
PC (1-18:0, 2-16:1) diacylglycerol (1-16:0, 2-16:1) acyltransferase, ER membrane | diglyceride (1-16:0, 2-16:1) + phosphatidylcholine (1-18:0, 2-16:1) ⇌ triglyceride (1-16:0, 2-16:1, 3-16:1) + 1-acylglycerophosphocholine (18:0) | endoplasmic reticulum membrane | 2.3.1.158 | LRO1 | 22345606
PC (1-18:1, 2-16:1) diacylglycerol (1-16:0, 2-16:1) acyltransferase, ER membrane | diglyceride (1-16:0, 2-16:1) + phosphatidylcholine (1-18:1, 2-16:1) ⇌ triglyceride (1-16:0, 2-16:1, 3-16:1) + 1-acylglycerophosphocholine (18:1) | endoplasmic reticulum membrane | 2.3.1.158 | LRO1 | 22345606
PC (1-18:1, 2-18:1) diacylglycerol (1-16:0, 2-16:1) acyltransferase, ER membrane | diglyceride (1-16:0, 2-16:1) + phosphatidylcholine (1-18:1, 2-18:1) ⇌ triglyceride (1-16:0, 2-16:1, 3-18:1) + 1-acylglycerophosphocholine (18:1) | endoplasmic reticulum membrane | 2.3.1.158 | LRO1 | 22345606
PE (1-16:0, 2-18:1) diacylglycerol (1-16:0, 2-16:1) acyltransferase, ER membrane | diglyceride (1-16:0, 2-16:1) + phosphatidylethanolamine (1-16:0, 2-18:1) ⇌ triglyceride (1-16:0, 2-16:1, 3-18:1) + 1-acylglycerophosphoethanolamine (16:0) | endoplasmic reticulum membrane | 2.3.1.158 | LRO1 | 22345606
PE (1-16:1, 2-18:1) diacylglycerol (1-16:0, 2-16:1) acyltransferase, ER membrane | diglyceride (1-16:0, 2-16:1) + phosphatidylethanolamine (1-16:1, 2-18:1) ⇌ triglyceride (1-16:0, 2-16:1, 3-18:1) + 1-acylglycerophosphoethanolamine (16:1) | endoplasmic reticulum membrane | 2.3.1.158 | LRO1 | 22345606
PE (1-18:0, 2-18:1) diacylglycerol (1-16:0, 2-16:1) acyltransferase, ER membrane | diglyceride (1-16:0, 2-16:1) + phosphatidylethanolamine (1-18:0, 2-18:1) ⇌ triglyceride (1-16:0, 2-16:1, 3-18:1) + 1-acylglycerophosphoethanolamine (18:0) | endoplasmic reticulum membrane | 2.3.1.158 | LRO1 | 22345606
PE (1-18:1, 2-18:1) diacylglycerol (1-16:0, 2-16:1) acyltransferase, ER membrane | diglyceride (1-16:0, 2-16:1) + phosphatidylethanolamine (1-18:1, 2-18:1) ⇌ triglyceride (1-16:0, 2-16:1, 3-18:1) + 1-acylglycerophosphoethanolamine (18:1) | endoplasmic reticulum membrane | 2.3.1.158 | LRO1 | 22345606
PC (1-16:0, 2-18:1) diacylglycerol (1-16:0, 2-16:1) acyltransferase, ER membrane | diglyceride (1-16:0, 2-16:1) + phosphatidylcholine (1-16:0, 2-18:1) ⇌ triglyceride (1-16:0, 2-16:1, 3-18:1) + 1-acylglycerophosphocholine (16:0) | endoplasmic reticulum membrane | 2.3.1.158 | LRO1 | 22345606
PC (1-16:1, 2-18:1) diacylglycerol (1-16:0, 2-16:1) acyltransferase, ER membrane | diglyceride (1-16:0, 2-16:1) + phosphatidylcholine (1-16:1, 2-18:1) ⇌ triglyceride (1-16:0, 2-16:1, 3-18:1) + 1-acylglycerophosphocholine (16:1) | endoplasmic reticulum membrane | 2.3.1.158 | LRO1 | 22345606
PC (1-18:0, 2-18:1) diacylglycerol (1-16:0, 2-16:1) acyltransferase, ER membrane | diglyceride (1-16:0, 2-16:1) + phosphatidylcholine (1-18:0, 2-18:1) ⇌ triglyceride (1-16:0, 2-16:1, 3-18:1) + 1-acylglycerophosphocholine (18:0) | endoplasmic reticulum membrane | 2.3.1.158 | LRO1 | 22345606
PC (1-18:0, 2-16:1) diacylglycerol (1-16:1, 2-16:1) acyltransferase, ER membrane | diglyceride (1-16:1, 2-16:1) + phosphatidylcholine (1-18:0, 2-16:1) ⇌ triglyceride (1-16:1, 2-16:1, 3-16:1) + 1-acylglycerophosphocholine (18:0) | endoplasmic reticulum membrane | 2.3.1.158 | LRO1 | 22345606
PE (1-16:0, 2-16:1) diacylglycerol (1-16:1, 2-16:1) acyltransferase, ER membrane | diglyceride (1-16:1, 2-16:1) + phosphatidylethanolamine (1-16:0, 2-16:1) ⇌ triglyceride (1-16:1, 2-16:1, 3-16:1) + 1-acylglycerophosphoethanolamine (16:0) | endoplasmic reticulum membrane | 2.3.1.158 | LRO1 | 22345606
PE (1-16:1, 2-16:1) diacylglycerol (1-16:1, 2-16:1) acyltransferase, ER membrane | diglyceride (1-16:1, 2-16:1) + phosphatidylethanolamine (1-16:1, 2-16:1) ⇌ triglyceride (1-16:1, 2-16:1, 3-16:1) + 1-acylglycerophosphoethanolamine (16:1) | endoplasmic reticulum membrane | 2.3.1.158 | LRO1 | 22345606
PE (1-18:0, 2-16:1) diacylglycerol (1-16:1, 2-16:1) acyltransferase, ER membrane | diglyceride (1-16:1, 2-16:1) + phosphatidylethanolamine (1-18:0, 2-16:1) ⇌ triglyceride (1-16:1, 2-16:1, 3-16:1) + 1-acylglycerophosphoethanolamine (18:0) | endoplasmic reticulum membrane | 2.3.1.158 | LRO1 | 22345606
PE (1-18:1, 2-16:1) diacylglycerol (1-16:1, 2-16:1) acyltransferase, ER membrane | diglyceride (1-16:1, 2-16:1) + phosphatidylethanolamine (1-18:1, 2-16:1) ⇌ triglyceride (1-16:1, 2-16:1, 3-16:1) + 1-acylglycerophosphoethanolamine (18:1) | endoplasmic reticulum membrane | 2.3.1.158 | LRO1 | 22345606
PC (1-16:0, 2-16:1) diacylglycerol (1-16:1, 2-16:1) acyltransferase, ER membrane | diglyceride (1-16:1, 2-16:1) + phosphatidylcholine (1-16:0, 2-16:1) ⇌ triglyceride (1-16:1, 2-16:1, 3-16:1) + 1-acylglycerophosphocholine (16:0) | endoplasmic reticulum membrane | 2.3.1.158 | LRO1 | 22345606
PC (1-16:1, 2-16:1) diacylglycerol (1-16:1, 2-16:1) acyltransferase, ER membrane | diglyceride (1-16:1, 2-16:1) + phosphatidylcholine (1-16:1, 2-16:1) ⇌ triglyceride (1-16:1, 2-16:1, 3-16:1) + 1-acylglycerophosphocholine (16:1) | endoplasmic reticulum membrane | 2.3.1.158 | LRO1 | 22345606
PC (1-18:1, 2-16:1) diacylglycerol (1-16:1, 2-16:1) acyltransferase, ER membrane | diglyceride (1-16:1, 2-16:1) + phosphatidylcholine (1-18:1, 2-16:1) ⇌ triglyceride (1-16:1, 2-16:1, 3-16:1) + 1-acylglycerophosphocholine (18:1) | endoplasmic reticulum membrane | 2.3.1.158 | LRO1 | 22345606
PC (1-18:1, 2-18:1) diacylglycerol (1-16:1, 2-16:1) acyltransferase, ER membrane | diglyceride (1-16:1, 2-16:1) + phosphatidylcholine (1-18:1, 2-18:1) ⇌ triglyceride (1-16:1, 2-16:1, 3-18:1) + 1-acylglycerophosphocholine (18:1) | endoplasmic reticulum membrane | 2.3.1.158 | LRO1 | 22345606
PE (1-16:0, 2-18:1) diacylglycerol (1-16:1, 2-16:1) acyltransferase, ER membrane | diglyceride (1-16:1, 2-16:1) + phosphatidylethanolamine (1-16:0, 2-18:1) ⇌ triglyceride (1-16:1, 2-16:1, 3-18:1) + 1-acylglycerophosphoethanolamine (16:0) | endoplasmic reticulum membrane | 2.3.1.158 | LRO1 | 22345606
PE (1-16:1, 2-18:1) diacylglycerol (1-16:1, 2-16:1) acyltransferase, ER membrane | diglyceride (1-16:1, 2-16:1) + phosphatidylethanolamine (1-16:1, 2-18:1) ⇌ triglyceride (1-16:1, 2-16:1, 3-18:1) + 1-acylglycerophosphoethanolamine (16:1) | endoplasmic reticulum membrane | 2.3.1.158 | LRO1 | 22345606
PE (1-18:0, 2-18:1) diacylglycerol (1-16:1, 2-16:1) acyltransferase, ER membrane | diglyceride (1-16:1, 2-16:1) + phosphatidylethanolamine (1-18:0, 2-18:1) ⇌ triglyceride (1-16:1, 2-16:1, 3-18:1) + 1-acylglycerophosphoethanolamine (18:0) | endoplasmic reticulum membrane | 2.3.1.158 | LRO1 | 22345606
PE (1-18:1, 2-18:1) diacylglycerol (1-16:1, 2-16:1) acyltransferase, ER membrane | diglyceride (1-16:1, 2-16:1) + phosphatidylethanolamine (1-18:1, 2-18:1) ⇌ triglyceride (1-16:1, 2-16:1, 3-18:1) + 1-acylglycerophosphoethanolamine (18:1) | endoplasmic reticulum membrane | 2.3.1.158 | LRO1 | 22345606
PC (1-16:0, 2-18:1) diacylglycerol (1-16:1, 2-16:1) acyltransferase, ER membrane | diglyceride (1-16:1, 2-16:1) + phosphatidylcholine (1-16:0, 2-18:1) ⇌ triglyceride (1-16:1, 2-16:1, 3-18:1) + 1-acylglycerophosphocholine (16:0) | endoplasmic reticulum membrane | 2.3.1.158 | LRO1 | 22345606
PC (1-16:1, 2-18:1) diacylglycerol (1-16:1, 2-16:1) acyltransferase, ER membrane | diglyceride (1-16:1, 2-16:1) + phosphatidylcholine (1-16:1, 2-18:1) ⇌ triglyceride (1-16:1, 2-16:1, 3-18:1) + 1-acylglycerophosphocholine (16:1) | endoplasmic reticulum membrane | 2.3.1.158 | LRO1 | 22345606
PC (1-18:0, 2-18:1) diacylglycerol (1-16:1, 2-16:1) acyltransferase, ER membrane | diglyceride (1-16:1, 2-16:1) + phosphatidylcholine (1-18:0, 2-18:1) ⇌ triglyceride (1-16:1, 2-16:1, 3-18:1) + 1-acylglycerophosphocholine (18:0) | endoplasmic reticulum membrane | 2.3.1.158 | LRO1 | 22345606
PC (1-18:0, 2-16:1) diacylglycerol (1-18:0, 2-16:1) acyltransferase, ER membrane | diglyceride (1-18:0, 2-16:1) + phosphatidylcholine (1-18:0, 2-16:1) ⇌ triglyceride (1-18:0, 2-16:1, 3-16:1) + 1-acylglycerophosphocholine (18:0) | endoplasmic reticulum membrane | 2.3.1.158 | LRO1 | 22345606
PE (1-16:0, 2-16:1) diacylglycerol (1-18:0, 2-16:1) acyltransferase, ER membrane | diglyceride (1-18:0, 2-16:1) + phosphatidylethanolamine (1-16:0, 2-16:1) ⇌ triglyceride (1-18:0, 2-16:1, 3-16:1) + 1-acylglycerophosphoethanolamine (16:0) | endoplasmic reticulum membrane | 2.3.1.158 | LRO1 | 22345606
PE (1-16:1, 2-16:1) diacylglycerol (1-18:0, 2-16:1) acyltransferase, ER membrane | diglyceride (1-18:0, 2-16:1) + phosphatidylethanolamine (1-16:1, 2-16:1) ⇌ triglyceride (1-18:0, 2-16:1, 3-16:1) + 1-acylglycerophosphoethanolamine (16:1) | endoplasmic reticulum membrane | 2.3.1.158 | LRO1 | 22345606
PE (1-18:0, 2-16:1) diacylglycerol (1-18:0, 2-16:1) acyltransferase, ER membrane | diglyceride (1-18:0, 2-16:1) + phosphatidylethanolamine (1-18:0, 2-16:1) ⇌ triglyceride (1-18:0, 2-16:1, 3-16:1) + 1-acylglycerophosphoethanolamine (18:0) | endoplasmic reticulum membrane | 2.3.1.158 | LRO1 | 22345606
PE (1-18:1, 2-16:1) diacylglycerol (1-18:0, 2-16:1) acyltransferase, ER membrane | diglyceride (1-18:0, 2-16:1) + phosphatidylethanolamine (1-18:1, 2-16:1) ⇌ triglyceride (1-18:0, 2-16:1, 3-16:1) + 1-acylglycerophosphoethanolamine (18:1) | endoplasmic reticulum membrane | 2.3.1.158 | LRO1 | 22345606
PC (1-16:0, 2-16:1) diacylglycerol (1-18:0, 2-16:1) acyltransferase, ER membrane | diglyceride (1-18:0, 2-16:1) + phosphatidylcholine (1-16:0, 2-16:1) ⇌ triglyceride (1-18:0, 2-16:1, 3-16:1) + 1-acylglycerophosphocholine (16:0) | endoplasmic reticulum membrane | 2.3.1.158 | LRO1 | 22345606
PC (1-16:1, 2-16:1) diacylglycerol (1-18:0, 2-16:1) acyltransferase, ER membrane | diglyceride (1-18:0, 2-16:1) + phosphatidylcholine (1-16:1, 2-16:1) ⇌ triglyceride (1-18:0, 2-16:1, 3-16:1) + 1-acylglycerophosphocholine (16:1) | endoplasmic reticulum membrane | 2.3.1.158 | LRO1 | 22345606
PC (1-18:1, 2-16:1) diacylglycerol (1-18:0, 2-16:1) acyltransferase, ER membrane | diglyceride (1-18:0, 2-16:1) + phosphatidylcholine (1-18:1, 2-16:1) ⇌ triglyceride (1-18:0, 2-16:1, 3-16:1) + 1-acylglycerophosphocholine (18:1) | endoplasmic reticulum membrane | 2.3.1.158 | LRO1 | 22345606
PC (1-18:1, 2-18:1) diacylglycerol (1-18:0, 2-16:1) acyltransferase, ER membrane | diglyceride (1-18:0, 2-16:1) + phosphatidylcholine (1-18:1, 2-18:1) ⇌ triglyceride (1-18:0, 2-16:1, 3-18:1) + 1-acylglycerophosphocholine (18:1) | endoplasmic reticulum membrane | 2.3.1.158 | LRO1 | 22345606
PE (1-16:0, 2-18:1) diacylglycerol (1-18:0, 2-16:1) acyltransferase, ER membrane | diglyceride (1-18:0, 2-16:1) + phosphatidylethanolamine (1-16:0, 2-18:1) ⇌ triglyceride (1-18:0, 2-16:1, 3-18:1) + 1-acylglycerophosphoethanolamine (16:0) | endoplasmic reticulum membrane | 2.3.1.158 | LRO1 | 22345606
PE (1-16:1, 2-18:1) diacylglycerol (1-18:0, 2-16:1) acyltransferase, ER membrane | diglyceride (1-18:0, 2-16:1) + phosphatidylethanolamine (1-16:1, 2-18:1) ⇌ triglyceride (1-18:0, 2-16:1, 3-18:1) + 1-acylglycerophosphoethanolamine (16:1) | endoplasmic reticulum membrane | 2.3.1.158 | LRO1 | 22345606
PE (1-18:0, 2-18:1) diacylglycerol (1-18:0, 2-16:1) acyltransferase, ER membrane | diglyceride (1-18:0, 2-16:1) + phosphatidylethanolamine (1-18:0, 2-18:1) ⇌ triglyceride (1-18:0, 2-16:1, 3-18:1) + 1-acylglycerophosphoethanolamine (18:0) | endoplasmic reticulum membrane | 2.3.1.158 | LRO1 | 22345606
PE (1-18:1, 2-18:1) diacylglycerol (1-18:0, 2-16:1) acyltransferase, ER membrane | diglyceride (1-18:0, 2-16:1) + phosphatidylethanolamine (1-18:1, 2-18:1) ⇌ triglyceride (1-18:0, 2-16:1, 3-18:1) + 1-acylglycerophosphoethanolamine (18:1) | endoplasmic reticulum membrane | 2.3.1.158 | LRO1 | 22345606
PC (1-16:0, 2-18:1) diacylglycerol (1-18:0, 2-16:1) acyltransferase, ER membrane | diglyceride (1-18:0, 2-16:1) + phosphatidylcholine (1-16:0, 2-18:1) ⇌ triglyceride (1-18:0, 2-16:1, 3-18:1) + 1-acylglycerophosphocholine (16:0) | endoplasmic reticulum membrane | 2.3.1.158 | LRO1 | 22345606
PC (1-16:1, 2-18:1) diacylglycerol (1-18:0, 2-16:1) acyltransferase, ER membrane | diglyceride (1-18:0, 2-16:1) + phosphatidylcholine (1-16:1, 2-18:1) ⇌ triglyceride (1-18:0, 2-16:1, 3-18:1) + 1-acylglycerophosphocholine (16:1) | endoplasmic reticulum membrane | 2.3.1.158 | LRO1 | 22345606
PC (1-18:0, 2-18:1) diacylglycerol (1-18:0, 2-16:1) acyltransferase, ER membrane | diglyceride (1-18:0, 2-16:1) + phosphatidylcholine (1-18:0, 2-18:1) ⇌ triglyceride (1-18:0, 2-16:1, 3-18:1) + 1-acylglycerophosphocholine (18:0) | endoplasmic reticulum membrane | 2.3.1.158 | LRO1 | 22345606
PC (1-18:0, 2-16:1) diacylglycerol (1-18:1, 2-16:1) acyltransferase, ER membrane | diglyceride (1-18:1, 2-16:1) + phosphatidylcholine (1-18:0, 2-16:1) ⇌ triglyceride (1-18:1, 2-16:1, 3-16:1) + 1-acylglycerophosphocholine (18:0) | endoplasmic reticulum membrane | 2.3.1.158 | LRO1 | 22345606
PE (1-16:0, 2-16:1) diacylglycerol (1-18:1, 2-16:1) acyltransferase, ER membrane | diglyceride (1-18:1, 2-16:1) + phosphatidylethanolamine (1-16:0, 2-16:1) ⇌ triglyceride (1-18:1, 2-16:1, 3-16:1) + 1-acylglycerophosphoethanolamine (16:0) | endoplasmic reticulum membrane | 2.3.1.158 | LRO1 | 22345606
PE (1-16:1, 2-16:1) diacylglycerol (1-18:1, 2-16:1) acyltransferase, ER membrane | diglyceride (1-18:1, 2-16:1) + phosphatidylethanolamine (1-16:1, 2-16:1) ⇌ triglyceride (1-18:1, 2-16:1, 3-16:1) + 1-acylglycerophosphoethanolamine (16:1) | endoplasmic reticulum membrane | 2.3.1.158 | LRO1 | 22345606
PE (1-18:0, 2-16:1) diacylglycerol (1-18:1, 2-16:1) acyltransferase, ER membrane | diglyceride (1-18:1, 2-16:1) + phosphatidylethanolamine (1-18:0, 2-16:1) ⇌ triglyceride (1-18:1, 2-16:1, 3-16:1) + 1-acylglycerophosphoethanolamine (18:0) | endoplasmic reticulum membrane | 2.3.1.158 | LRO1 | 22345606
PE (1-18:1, 2-16:1) diacylglycerol (1-18:1, 2-16:1) acyltransferase, ER membrane | diglyceride (1-18:1, 2-16:1) + phosphatidylethanolamine (1-18:1, 2-16:1) ⇌ triglyceride (1-18:1, 2-16:1, 3-16:1) + 1-acylglycerophosphoethanolamine (18:1) | endoplasmic reticulum membrane | 2.3.1.158 | LRO1 | 22345606
PC (1-16:0, 2-16:1) diacylglycerol (1-18:1, 2-16:1) acyltransferase, ER membrane | diglyceride (1-18:1, 2-16:1) + phosphatidylcholine (1-16:0, 2-16:1) ⇌ triglyceride (1-18:1, 2-16:1, 3-16:1) + 1-acylglycerophosphocholine (16:0) | endoplasmic reticulum membrane | 2.3.1.158 | LRO1 | 22345606
PC (1-16:1, 2-16:1) diacylglycerol (1-18:1, 2-16:1) acyltransferase, ER membrane | diglyceride (1-18:1, 2-16:1) + phosphatidylcholine (1-16:1, 2-16:1) ⇌ triglyceride (1-18:1, 2-16:1, 3-16:1) + 1-acylglycerophosphocholine (16:1) | endoplasmic reticulum membrane | 2.3.1.158 | LRO1 | 22345606
PC (1-18:1, 2-16:1) diacylglycerol (1-18:1, 2-16:1) acyltransferase, ER membrane | diglyceride (1-18:1, 2-16:1) + phosphatidylcholine (1-18:1, 2-16:1) ⇌ triglyceride (1-18:1, 2-16:1, 3-16:1) + 1-acylglycerophosphocholine (18:1) | endoplasmic reticulum membrane | 2.3.1.158 | LRO1 | 22345606
PC (1-18:1, 2-18:1) diacylglycerol (1-18:1, 2-16:1) acyltransferase, ER membrane | diglyceride (1-18:1, 2-16:1) + phosphatidylcholine (1-18:1, 2-18:1) ⇌ triglyceride (1-18:1, 2-16:1, 3-18:1) + 1-acylglycerophosphocholine (18:1) | endoplasmic reticulum membrane | 2.3.1.158 | LRO1 | 22345606
PE (1-16:0, 2-18:1) diacylglycerol (1-18:1, 2-16:1) acyltransferase, ER membrane | diglyceride (1-18:1, 2-16:1) + phosphatidylethanolamine (1-16:0, 2-18:1) ⇌ triglyceride (1-18:1, 2-16:1, 3-18:1) + 1-acylglycerophosphoethanolamine (16:0) | endoplasmic reticulum membrane | 2.3.1.158 | LRO1 | 22345606
PE (1-16:1, 2-18:1) diacylglycerol (1-18:1, 2-16:1) acyltransferase, ER membrane | diglyceride (1-18:1, 2-16:1) + phosphatidylethanolamine (1-16:1, 2-18:1) ⇌ triglyceride (1-18:1, 2-16:1, 3-18:1) + 1-acylglycerophosphoethanolamine (16:1) | endoplasmic reticulum membrane | 2.3.1.158 | LRO1 | 22345606
PE (1-18:0, 2-18:1) diacylglycerol (1-18:1, 2-16:1) acyltransferase, ER membrane | diglyceride (1-18:1, 2-16:1) + phosphatidylethanolamine (1-18:0, 2-18:1) ⇌ triglyceride (1-18:1, 2-16:1, 3-18:1) + 1-acylglycerophosphoethanolamine (18:0) | endoplasmic reticulum membrane | 2.3.1.158 | LRO1 | 22345606
PE (1-18:1, 2-18:1) diacylglycerol (1-18:1, 2-16:1) acyltransferase, ER membrane | diglyceride (1-18:1, 2-16:1) + phosphatidylethanolamine (1-18:1, 2-18:1) ⇌ triglyceride (1-18:1, 2-16:1, 3-18:1) + 1-acylglycerophosphoethanolamine (18:1) | endoplasmic reticulum membrane | 2.3.1.158 | LRO1 | 22345606
PC (1-16:0, 2-18:1) diacylglycerol (1-18:1, 2-16:1) acyltransferase, ER membrane | diglyceride (1-18:1, 2-16:1) + phosphatidylcholine (1-16:0, 2-18:1) ⇌ triglyceride (1-18:1, 2-16:1, 3-18:1) + 1-acylglycerophosphocholine (16:0) | endoplasmic reticulum membrane | 2.3.1.158 | LRO1 | 22345606
PC (1-16:1, 2-18:1) diacylglycerol (1-18:1, 2-16:1) acyltransferase, ER membrane | diglyceride (1-18:1, 2-16:1) + phosphatidylcholine (1-16:1, 2-18:1) ⇌ triglyceride (1-18:1, 2-16:1, 3-18:1) + 1-acylglycerophosphocholine (16:1) | endoplasmic reticulum membrane | 2.3.1.158 | LRO1 | 22345606
PC (1-18:0, 2-18:1) diacylglycerol (1-18:1, 2-16:1) acyltransferase, ER membrane | diglyceride (1-18:1, 2-16:1) + phosphatidylcholine (1-18:0, 2-18:1) ⇌ triglyceride (1-18:1, 2-16:1, 3-18:1) + 1-acylglycerophosphocholine (18:0) | endoplasmic reticulum membrane | 2.3.1.158 | LRO1 | 22345606
PC (1-18:0, 2-16:1) diacylglycerol (1-16:0, 2-18:1) acyltransferase, ER membrane | diglyceride (1-16:0, 2-18:1) + phosphatidylcholine (1-18:0, 2-16:1) ⇌ triglyceride (1-16:0, 2-18:1, 3-16:1) + 1-acylglycerophosphocholine (18:0) | endoplasmic reticulum membrane | 2.3.1.158 | LRO1 | 22345606
PE (1-16:0, 2-16:1) diacylglycerol (1-16:0, 2-18:1) acyltransferase, ER membrane | diglyceride (1-16:0, 2-18:1) + phosphatidylethanolamine (1-16:0, 2-16:1) ⇌ triglyceride (1-16:0, 2-18:1, 3-16:1) + 1-acylglycerophosphoethanolamine (16:0) | endoplasmic reticulum membrane | 2.3.1.158 | LRO1 | 22345606
PE (1-16:1, 2-16:1) diacylglycerol (1-16:0, 2-18:1) acyltransferase, ER membrane | diglyceride (1-16:0, 2-18:1) + phosphatidylethanolamine (1-16:1, 2-16:1) ⇌ triglyceride (1-16:0, 2-18:1, 3-16:1) + 1-acylglycerophosphoethanolamine (16:1) | endoplasmic reticulum membrane | 2.3.1.158 | LRO1 | 22345606
PE (1-18:0, 2-16:1) diacylglycerol (1-16:0, 2-18:1) acyltransferase, ER membrane | diglyceride (1-16:0, 2-18:1) + phosphatidylethanolamine (1-18:0, 2-16:1) ⇌ triglyceride (1-16:0, 2-18:1, 3-16:1) + 1-acylglycerophosphoethanolamine (18:0) | endoplasmic reticulum membrane | 2.3.1.158 | LRO1 | 22345606
PE (1-18:1, 2-16:1) diacylglycerol (1-16:0, 2-18:1) acyltransferase, ER membrane | diglyceride (1-16:0, 2-18:1) + phosphatidylethanolamine (1-18:1, 2-16:1) ⇌ triglyceride (1-16:0, 2-18:1, 3-16:1) + 1-acylglycerophosphoethanolamine (18:1) | endoplasmic reticulum membrane | 2.3.1.158 | LRO1 | 22345606
PC (1-16:0, 2-16:1) diacylglycerol (1-16:0, 2-18:1) acyltransferase, ER membrane | diglyceride (1-16:0, 2-18:1) + phosphatidylcholine (1-16:0, 2-16:1) ⇌ triglyceride (1-16:0, 2-18:1, 3-16:1) + 1-acylglycerophosphocholine (16:0) | endoplasmic reticulum membrane | 2.3.1.158 | LRO1 | 22345606
PC (1-16:1, 2-16:1) diacylglycerol (1-16:0, 2-18:1) acyltransferase, ER membrane | diglyceride (1-16:0, 2-18:1) + phosphatidylcholine (1-16:1, 2-16:1) ⇌ triglyceride (1-16:0, 2-18:1, 3-16:1) + 1-acylglycerophosphocholine (16:1) | endoplasmic reticulum membrane | 2.3.1.158 | LRO1 | 22345606
PC (1-18:1, 2-16:1) diacylglycerol (1-16:0, 2-18:1) acyltransferase, ER membrane | diglyceride (1-16:0, 2-18:1) + phosphatidylcholine (1-18:1, 2-16:1) ⇌ triglyceride (1-16:0, 2-18:1, 3-16:1) + 1-acylglycerophosphocholine (18:1) | endoplasmic reticulum membrane | 2.3.1.158 | LRO1 | 22345606
PC (1-18:1, 2-18:1) diacylglycerol (1-16:0, 2-18:1) acyltransferase, ER membrane | diglyceride (1-16:0, 2-18:1) + phosphatidylcholine (1-18:1, 2-18:1) ⇌ triglyceride (1-16:0, 2-18:1, 3-18:1) + 1-acylglycerophosphocholine (18:1) | endoplasmic reticulum membrane | 2.3.1.158 | LRO1 | 22345606
PE (1-16:0, 2-18:1) diacylglycerol (1-16:0, 2-18:1) acyltransferase, ER membrane | diglyceride (1-16:0, 2-18:1) + phosphatidylethanolamine (1-16:0, 2-18:1) ⇌ triglyceride (1-16:0, 2-18:1, 3-18:1) + 1-acylglycerophosphoethanolamine (16:0) | endoplasmic reticulum membrane | 2.3.1.158 | LRO1 | 22345606
PE (1-16:1, 2-18:1) diacylglycerol (1-16:0, 2-18:1) acyltransferase, ER membrane | diglyceride (1-16:0, 2-18:1) + phosphatidylethanolamine (1-16:1, 2-18:1) ⇌ triglyceride (1-16:0, 2-18:1, 3-18:1) + 1-acylglycerophosphoethanolamine (16:1) | endoplasmic reticulum membrane | 2.3.1.158 | LRO1 | 22345606
PE (1-18:0, 2-18:1) diacylglycerol (1-16:0, 2-18:1) acyltransferase, ER membrane | diglyceride (1-16:0, 2-18:1) + phosphatidylethanolamine (1-18:0, 2-18:1) ⇌ triglyceride (1-16:0, 2-18:1, 3-18:1) + 1-acylglycerophosphoethanolamine (18:0) | endoplasmic reticulum membrane | 2.3.1.158 | LRO1 | 22345606
PE (1-18:1, 2-18:1) diacylglycerol (1-16:0, 2-18:1) acyltransferase, ER membrane | diglyceride (1-16:0, 2-18:1) + phosphatidylethanolamine (1-18:1, 2-18:1) ⇌ triglyceride (1-16:0, 2-18:1, 3-18:1) + 1-acylglycerophosphoethanolamine (18:1) | endoplasmic reticulum membrane | 2.3.1.158 | LRO1 | 22345606
PC (1-16:0, 2-18:1) diacylglycerol (1-16:0, 2-18:1) acyltransferase, ER membrane | diglyceride (1-16:0, 2-18:1) + phosphatidylcholine (1-16:0, 2-18:1) ⇌ triglyceride (1-16:0, 2-18:1, 3-18:1) + 1-acylglycerophosphocholine (16:0) | endoplasmic reticulum membrane | 2.3.1.158 | LRO1 | 22345606
PC (1-16:1, 2-18:1) diacylglycerol (1-16:0, 2-18:1) acyltransferase, ER membrane | diglyceride (1-16:0, 2-18:1) + phosphatidylcholine (1-16:1, 2-18:1) ⇌ triglyceride (1-16:0, 2-18:1, 3-18:1) + 1-acylglycerophosphocholine (16:1) | endoplasmic reticulum membrane | 2.3.1.158 | LRO1 | 22345606
PC (1-18:0, 2-18:1) diacylglycerol (1-16:0, 2-18:1) acyltransferase, ER membrane | diglyceride (1-16:0, 2-18:1) + phosphatidylcholine (1-18:0, 2-18:1) ⇌ triglyceride (1-16:0, 2-18:1, 3-18:1) + 1-acylglycerophosphocholine (18:0) | endoplasmic reticulum membrane | 2.3.1.158 | LRO1 | 22345606
PC (1-18:0, 2-16:1) diacylglycerol (1-16:1, 2-18:1) acyltransferase, ER membrane | diglyceride (1-16:1, 2-18:1) + phosphatidylcholine (1-18:0, 2-16:1) ⇌ triglyceride (1-16:1, 2-18:1, 3-16:1) + 1-acylglycerophosphocholine (18:0) | endoplasmic reticulum membrane | 2.3.1.158 | LRO1 | 22345606
PE (1-16:0, 2-16:1) diacylglycerol (1-16:1, 2-18:1) acyltransferase, ER membrane | diglyceride (1-16:1, 2-18:1) + phosphatidylethanolamine (1-16:0, 2-16:1) ⇌ triglyceride (1-16:1, 2-18:1, 3-16:1) + 1-acylglycerophosphoethanolamine (16:0) | endoplasmic reticulum membrane | 2.3.1.158 | LRO1 | 22345606
PE (1-16:1, 2-16:1) diacylglycerol (1-16:1, 2-18:1) acyltransferase, ER membrane | diglyceride (1-16:1, 2-18:1) + phosphatidylethanolamine (1-16:1, 2-16:1) ⇌ triglyceride (1-16:1, 2-18:1, 3-16:1) + 1-acylglycerophosphoethanolamine (16:1) | endoplasmic reticulum membrane | 2.3.1.158 | LRO1 | 22345606

Subsystem: Glycerolipid metabolism